# Ribosome biogenesis in eukaryotes - Pseudoalteromonas sp. JSTW
KEGG pathway psjs03008
Organism: Pseudoalteromonas sp. JSTW (Prokaryotes > Bacteria > other Gammaproteobacteria > Pseudoalteromonas)
Projected from a reference pathway through KEGG orthologs, so not all of it need apply to this organism.
Only part of this genome's gene assignments is listed here.
Class: Genetic Information Processing > Translation

[Genes]
* rnc (GZH31_11870): ribonuclease III [K03685; EC 3.1.26.3]
* orn (GZH31_02055): oligoribonuclease [K13288; EC 3.1.-.-]
